One subsystem of Stanieria-Cyanosphaera (paromita98/RECONSTRUCTION-OF-GENOME-SCALE-METABOLIC-MODEL), a genome-scale metabolic model of Stanieria cyanosphaera: 21 reactions and 4 genes.

- NAD + Ethanol <-> H+ + NADH + Acetaldehyde in the cytosol. Ethanol:NAD+ oxidoreductase (EC 1.1.1.1), encoded by NC_019748_1_3754520_3757081 or NC_019748_1_3991164_3990058.
- NAD + Glycerol <-> H+ + NADH + D-Glyceraldehyde in the cytosol. Glycerol:NAD+ oxidoreductase (EC 1.1.1.1), encoded by NC_019748_1_3754520_3757081 or NC_019748_1_3991164_3990058 or NC_019748_1_95174_94347.
- 2-Oxoglutarate + L-Leucine <-> L-Glutamate + 4MOP in the cytosol. L-Leucine:2-oxoglutarate aminotransferase (EC 2.6.1.42), encoded by NC_019748_1_2667299_2668189.
- 2-Oxoglutarate + L-Valine <-> L-Glutamate + 3-Methyl-2-oxobutanoate in the cytosol. L-Valine:2-oxoglutarate aminotransferase (EC 2.6.1.42), encoded by NC_019748_1_2667299_2668189.
- 2-Oxoglutarate + L-Isoleucine <-> L-Glutamate + 3MOP in the cytosol. L-Isoleucine:2-oxoglutarate aminotransferase (EC 2.6.1.42), encoded by NC_019748_1_2667299_2668189.
- H+ + 3MOP -> CO2 + 2-Methylbutanal in the cytosol. (3S)-3-Methyl-2-oxopentanoate carboxy-lyase (EC 4.1.1.72), no gene assigned.
- NAD + Retinol <-> H+ + NADH + Retinal in the cytosol. Retinol:NAD+ oxidoreductase (EC 1.1.1.1), encoded by NC_019748_1_3754520_3757081 or NC_019748_1_3991164_3990058.
- H+ + NADH + Propanal <-> NAD + Optal in the cytosol. Propane-1,3-diol:NAD+ 1-oxidoreductase (EC 1.1.1.1), encoded by NC_019748_1_3754520_3757081 or NC_019748_1_3991164_3990058.
- NAD + 2-phenylethanol <-> H+ + NADH + alpha-Tolualdehyde in the cytosol. Phenylethylalcohol:NAD+ oxidoreductase (EC 1.1.1.1), encoded by NC_019748_1_3754520_3757081 or NC_019748_1_3991164_3990058.
- NAD + Tyrosol <-> H+ + NADH + 4-Hydroxyphenylacetaldehyde in the cytosol. 4-Hydroxyphenylethanol:NAD+ oxidoreductase (EC 1.1.1.1), encoded by NC_019748_1_3754520_3757081 or NC_019748_1_3991164_3990058.
- NAD + 5beta-Cholestane-3alpha,7alpha,26-triol <-> H+ + NADH + 3alpha,7alpha-Dihydroxy-5beta-cholestan-26-al in the cytosol. rxn03282 (EC 1.1.1.1), encoded by NC_019748_1_3754520_3757081 or NC_019748_1_3991164_3990058.
- NAD + 3,4-Dihydroxyphenylethyleneglycol <-> H+ + NADH + 3,4-Dihydroxymandelaldehyde in the cytosol. 3,4-Dihydroxyphenylethyleneglycol:NAD+ oxidoreductase (EC 1.1.1.1), encoded by NC_019748_1_3754520_3757081 or NC_019748_1_3991164_3990058.
- NAD + Isoamyl alcohol <-> H+ + NADH + 3-Methylbutanal in the cytosol. 3-Methylbutanol:NAD(P) oxidoreductase (EC 1.1.1.1), encoded by NC_019748_1_3754520_3757081 or NC_019748_1_3991164_3990058.
- NAD + 1-Naphthalenemethanol <-> H+ + NADH + 1-Naphthaldehyde in the cytosol. 1-hydroxymethylnaphthalene:NAD+ oxidoreductase (EC 1.1.1.1), encoded by NC_019748_1_3754520_3757081 or NC_019748_1_3991164_3990058.
- NAD + (2-Naphthyl)methanol <-> H+ + NADH + 2-Naphthaldehyde in the cytosol. (2-naphthyl)methanol:NAD+ oxidoreductase (EC 1.1.1.1), encoded by NC_019748_1_3754520_3757081 or NC_019748_1_3991164_3990058.
- H+ + NADH + Chloral hydrate -> H2O + NAD + Trichloroethanol in the cytosol. Trichloroethanol:NAD+ oxidoreductase (EC 1.1.1.1), encoded by NC_019748_1_3754520_3757081 or NC_019748_1_3991164_3990058.
- H+ + NADH + Aldophosphamide <-> NAD + Alcophosphamide in the cytosol. alcophosphamide:NAD+ oxidoreductase (EC 1.1.1.1), encoded by NC_019748_1_3754520_3757081 or NC_019748_1_3991164_3990058.
- NAD + 2-Phenyl-1,3-propanediol monocarbamate <-> H+ + NADH + 3-Carbamoyl-2-phenylpropionaldehyde in the cytosol. 2-phenyl-1,3-propanediol monocarbamate:NAD+ oxidoreductase (EC 1.1.1.1), encoded by NC_019748_1_3754520_3757081 or NC_019748_1_3991164_3990058.
- NAD + 4-Hydroxy-5-phenyltetrahydro-1,3-oxazin-2-one <-> H+ + NADH + 5-Phenyl-1,3-oxazinane-2,4-dione in the cytosol. 4-hydroxy-5-phenyltetrahydro-1,3-oxazin-2-one:NAD+ oxidoreductase (EC 1.1.1.1), encoded by NC_019748_1_3754520_3757081 or NC_019748_1_3991164_3990058.
- NAD + trans-3-Chloro-2-propene-1-ol <-> H+ + NADH + 3-Chloroallyl aldehyde in the cytosol. trans-3-Chloro-2-propene-1-ol:NAD+ oxidoreductase (EC 1.1.1.1), encoded by NC_019748_1_3754520_3757081 or NC_019748_1_3991164_3990058.
- NAD + cis-3-Chloro-2-propene-1-ol <-> H+ + NADH + cis-3-Chloroallyl aldehyde in the cytosol. cis-3-Chloro-2-propene-1-ol:NAD+ oxidoreductase (EC 1.1.1.1), encoded by NC_019748_1_3754520_3757081 or NC_019748_1_3991164_3990058.

Genes: NC_019748_1_3754520_3757081, NC_019748_1_3991164_3990058, NC_019748_1_95174_94347, NC_019748_1_2667299_2668189

Subsystem: L-leucine degradation III